Pathway: Sulfur cycle - Bacillus velezensis UCMB5033
KEGG pathway bama01320
Organism: Bacillus velezensis UCMB5033 (Prokaryotes > Bacteria > Bacilli > Bacillus)
Genes are placed on KEGG's reference pathway by orthology. The organism may not use every step.
Class: Pathway map

[Assimilatory sulfate reduction, sulfate => H2S (module M00176, complete in this genome)]
Step 1: Sulfate => Adenylyl sulfate. ATP + Sulfate <=> Diphosphate + Adenylyl sulfate (R00529, EC 2.7.7.4). Catalysed by sulfate adenylyltransferase: sat (RBAU_1518).
Step 2: Adenylyl sulfate => 3'-Phosphoadenylyl sulfate. ATP + Adenylyl sulfate <=> ADP + 3'-Phosphoadenylyl sulfate (R00509, EC 2.7.1.25). Catalysed by adenylylsulfate kinase: cysC (RBAU_1519).
Step 3: 3'-Phosphoadenylyl sulfate => Sulfite. Thioredoxin + 3'-Phosphoadenylyl sulfate <=> Thioredoxin disulfide + Sulfite + Adenosine 3',5'-bisphosphate (R02021, EC 1.8.4.8). Catalysed by phosphoadenosine phosphosulfate reductase: cysH (RBAU_1516).
Step 4: Sulfite => Hydrogen sulfide. Hydrogen sulfide + 3 NADP+ + 3 H2O <=> Sulfite + 3 NADPH + 3 H+ (R00858, EC 1.8.1.2). Catalysed by sulfite reductase (NADPH) flavoprotein alpha-component: cysJ (RBAU_3193); sulfite reductase (NADPH) hemoprotein beta-component: cysI (RBAU_3192).

[Further reactions]
Hydrogen sulfide => L-Cysteine. O-Acetyl-L-serine + Hydrogen sulfide <=> L-Cysteine + Acetate (R00897, EC 2.5.1.47). Catalysed by cysteine synthase: cysK (RBAU_0078), ytkP (RBAU_2845).

[Other genes on the map]
RBAU_0488: thiosulfate dehydrogenase (quinone) large subunit [K16937; EC 1.8.5.2]

[Modules complete in this genome]
Cysteine biosynthesis, serine => cysteine (M00021)
Assimilatory sulfate reduction, sulfate => H2S (M00176)
